Pathway: Biosynthesis of nucleotide sugars - Cellulomonas sp. ES6
KEGG pathway cele01250
Organism: Cellulomonas sp. ES6 (Prokaryotes > Bacteria > Actinomycetota > Cellulomonas)
Derived from the reference map by orthology, which does not show that the pathway is active here.
Only part of this genome's gene assignments is listed here.
Class: Pathway map

dTDP-L-Rha biosynthesis, Glc-1P => dTDP-L-Rha (module M00793, complete in this genome):
1. D-Glucose 1-phosphate => dTDP-glucose. dTTP + D-Glucose 1-phosphate <=> Diphosphate + dTDP-glucose (R02328, EC 2.7.7.24). Catalysed by glucose-1-phosphate thymidylyltransferase: rfbA (P9841_16675).
2. dTDP-glucose => dTDP-4-oxo-6-deoxy-D-glucose. dTDP-glucose <=> dTDP-4-oxo-6-deoxy-D-glucose + H2O (R06513, EC 4.2.1.46). Catalysed by dTDP-glucose 4,6-dehydratase: rfbB (P9841_16630).
3. dTDP-4-oxo-6-deoxy-D-glucose <=> dTDP-4-dehydro-beta-L-rhamnose (R06514, EC 5.1.3.13). Catalysed by dTDP-4-dehydrorhamnose 3,5-epimerase: rfbC (P9841_06355), rfbC (P9841_16730).
4. dTDP-4-dehydro-beta-L-rhamnose => dTDP-L-rhamnose. dTDP-L-rhamnose + NADP+ <=> dTDP-4-dehydro-beta-L-rhamnose + NADPH + H+ (R02777, EC 1.1.1.133). Catalysed by dTDP-4-dehydrorhamnose reductase: rfbD (P9841_16735).

UDP-GlcNAc biosynthesis, prokaryotes, Fru-6P => UDP-GlcNAc (module M00909, complete in this genome):
1. D-Fructose 6-phosphate => D-Glucosamine 6-phosphate. Reaction R00768.
2. D-Glucosamine 6-phosphate => alpha-D-Glucosamine 1-phosphate. alpha-D-Glucosamine 1-phosphate <=> D-Glucosamine 6-phosphate (R02060, EC 5.4.2.10). Catalysed by phosphoglucosamine mutase: glmM (P9841_15620).
3. alpha-D-Glucosamine 1-phosphate => N-Acetyl-alpha-D-glucosamine 1-phosphate. Acetyl-CoA + alpha-D-Glucosamine 1-phosphate <=> CoA + N-Acetyl-alpha-D-glucosamine 1-phosphate (R05332, EC 2.3.1.157). Catalysed by bifunctional UDP-N-acetylglucosamine pyrophosphorylase / glucosamine-1-phosphate N-acetyltransferase: glmU (P9841_06455).
4. N-Acetyl-alpha-D-glucosamine 1-phosphate => UDP-N-acetyl-alpha-D-glucosamine. UTP + N-Acetyl-alpha-D-glucosamine 1-phosphate <=> Diphosphate + UDP-N-acetyl-alpha-D-glucosamine (R00416, EC 2.7.7.23). Catalysed by bifunctional UDP-N-acetylglucosamine pyrophosphorylase / glucosamine-1-phosphate N-acetyltransferase: glmU.

UDP-Glc biosynthesis, Glc => UDP-Glc (module M00549, complete in this genome):
1. alpha-D-Glucose => alpha-D-Glucose 6-phosphate. ATP + alpha-D-Glucose <=> ADP + alpha-D-Glucose 6-phosphate (R01786, EC 2.7.1.2). Catalysed by glucokinase: P9841_12220.
2. alpha-D-Glucose 6-phosphate => D-Glucose 1-phosphate. D-Glucose 1-phosphate <=> alpha-D-Glucose 6-phosphate (R00959, EC 5.4.2.2). Catalysed by phosphoglucomutase: pgm (P9841_09935).
3. D-Glucose 1-phosphate => UDP-glucose. Reaction R00289.

UDP-Gal biosynthesis, Gal => UDP-Gal (module M00554, complete in this genome):
1. alpha-D-Galactose => alpha-D-Galactose 1-phosphate. ATP + alpha-D-Galactose <=> ADP + alpha-D-Galactose 1-phosphate (R01092, EC 2.7.1.6). Catalysed by galactokinase: galK (P9841_16075).
2. alpha-D-Galactose 1-phosphate => UDP-alpha-D-galactose. UDP-glucose + alpha-D-Galactose 1-phosphate <=> D-Glucose 1-phosphate + UDP-alpha-D-galactose (R00955, EC 2.7.7.12). Catalysed by UDPglucose--hexose-1-phosphate uridylyltransferase: galT (P9841_16080).

Further reactions:
  D-Mannose 1-phosphate => GDP-mannose. GTP + D-Mannose 1-phosphate <=> Diphosphate + GDP-mannose (R00885, EC 2.7.7.13). Catalysed by mannose-1-phosphate guanylyltransferase: P9841_05745.
  D-Glucose 1-phosphate => ADP-glucose. ATP + D-Glucose 1-phosphate <=> Diphosphate + ADP-glucose (R00948, EC 2.7.7.27). Catalysed by glucose-1-phosphate adenylyltransferase: P9841_00220.
  alpha-D-Glucose 6-phosphate <=> D-Fructose 6-phosphate (R13199, EC 5.3.1.9). Catalysed by glucose-6-phosphate isomerase: pgi (P9841_04290).

Modules complete in this genome:
  UDP-Glc biosynthesis, Glc => UDP-Glc (M00549)
  UDP-Gal biosynthesis, Gal => UDP-Gal (M00554)
  dTDP-L-Rha biosynthesis, Glc-1P => dTDP-L-Rha (M00793)
  UDP-GlcNAc biosynthesis, prokaryotes, Fru-6P => UDP-GlcNAc (M00909)
  UDP-MurNAc biosynthesis, Fru-6P => UDP-MurNAc (M00995)
  GDP-Man biosynthesis, Fru-6P => GDP-Man (M01000)
